One subsystem of AGORA2 Staphylococcus aureus subsp aureus 3989, a genome-scale metabolic model of Staphylococcus aureus subsp aureus 3989, version 2.01: 189 reactions and 147 genes (part 1 of 2).

1. 2-Oxobutanoate transport via proton symport, reversible
   2-Oxobutanoate [extracellular space] + H+ [extracellular space] <=> 2-Oxobutanoate [cytosol] + H+ [cytosol]

2. Acetaldehyde Reversible Transport
   Acetaldehyde [extracellular space] <=> Acetaldehyde [cytosol]

3. N-Acetyl-D-glucosamine transport via PEP:Pyr PTS, EC 2.7.1.69
   N-acetyl-D-glucosamine [extracellular space] + Phosphoenolpyruvate [cytosol] => N-acetyl-D-glucosamine 6-phosphate(2-) [cytosol] + Pyruvate [cytosol]
   Genes: B706_RS0104270 and unknown gene and (B706_RS0108015 or B706_RS0105340) and (B706_RS0108015 or B706_RS0105340)

4. N-acetylneuraminic acid uptake via ABC transporter
   N-acetylneuraminate [extracellular space] + ATP [cytosol] + H2O [cytosol] => N-acetylneuraminate [cytosol] + ADP [cytosol] + H+ [cytosol] + phosphate [cytosol]

5. R acetoin diffusion
   (R)-Acetoin [extracellular space] <=> (R)-Acetoin [cytosol]

6. acetate transporter
   Acetate [extracellular space] <=> Acetate [cytosol]

7. Adenosine Transport Cnt3
   Adenosine [extracellular space] + H+ [extracellular space] <=> Adenosine [cytosol] + H+ [cytosol]
   Genes: B706_RS0107420

8. 2-oxoglutarate reversible transport via symport
   2-Oxoglutarate [extracellular space] + H+ [extracellular space] <=> 2-Oxoglutarate [cytosol] + H+ [cytosol]
   Genes: B706_RS0112250

9. L-alanyl-L-aspartate transport via ABC system
   L-alanyl-L-aspartate [extracellular space] + ATP [cytosol] + H2O [cytosol] => ADP [cytosol] + L-alanyl-L-aspartate [cytosol] + H+ [cytosol] + phosphate [cytosol]
   Genes: (B706_RS0103790 or B706_RS0103770) or (B706_RS0103800 or B706_RS0103760) or (B706_RS0103765 or B706_RS0103785) or B706_RS0100025 or (B706_RS0103780 or B706_RS0103775 or B706_RS0105180)

10. L-alanyl-L-glutamine transport via ABC system
   L-alanyl-L-glutamine [extracellular space] + ATP [cytosol] + H2O [cytosol] => ADP [cytosol] + L-alanyl-L-glutamine [cytosol] + H+ [cytosol] + phosphate [cytosol]
   Genes: (B706_RS0103770 or B706_RS0103790) or (B706_RS0103760 or B706_RS0103800) or (B706_RS0103765 or B706_RS0103785) or B706_RS0100025 or (B706_RS0103780 or B706_RS0103775 or B706_RS0105180)

11. L-alanyl-L-glutamate transport via ABC system
   L-alanyl-L-glutamate [extracellular space] + ATP [cytosol] + H2O [cytosol] => ADP [cytosol] + L-alanyl-L-glutamate [cytosol] + H+ [cytosol] + phosphate [cytosol]
   Genes: (B706_RS0103770 or B706_RS0103790) or (B706_RS0103760 or B706_RS0103800) or (B706_RS0103785 or B706_RS0103765) or B706_RS0100025 or (B706_RS0103775 or B706_RS0105180 or B706_RS0103780)

12. L-alanylglycine transport via ABC system
   L-alanylglycine [extracellular space] + ATP [cytosol] + H2O [cytosol] => ADP [cytosol] + L-alanylglycine [cytosol] + H+ [cytosol] + phosphate [cytosol]
   Genes: (B706_RS0103770 or B706_RS0103790) or (B706_RS0103760 or B706_RS0103800) or (B706_RS0103785 or B706_RS0103765) or B706_RS0100025 or (B706_RS0105180 or B706_RS0103775 or B706_RS0103780)

13. L-alanyl-L-histidine transport via ABC system
   L-alanyl-L-histidine [extracellular space] + ATP [cytosol] + H2O [cytosol] => ADP [cytosol] + L-alanyl-L-histidine [cytosol] + H+ [cytosol] + phosphate [cytosol]
   Genes: (B706_RS0103790 or B706_RS0103770) or (B706_RS0103800 or B706_RS0103760) or (B706_RS0103785 or B706_RS0103765) or B706_RS0100025 or (B706_RS0103780 or B706_RS0103775 or B706_RS0105180)

14. L-alanyl-L-leucine transport via ABC system
   L-alanyl-L-leucine [extracellular space] + ATP [cytosol] + H2O [cytosol] => ADP [cytosol] + L-alanyl-L-leucine [cytosol] + H+ [cytosol] + phosphate [cytosol]
   Genes: (B706_RS0103790 or B706_RS0103770) or (B706_RS0103760 or B706_RS0103800) or (B706_RS0103765 or B706_RS0103785) or B706_RS0100025 or (B706_RS0103780 or B706_RS0103775 or B706_RS0105180)

15. Transport of Alanine via Pat4
   L-alanine [extracellular space] <=> L-alanine [cytosol]
   Genes: 1221453.3.33.peg or 1221453.3.1953.peg

16. L-alanyl-L-threonine transport via ABC system
   L-alanyl-L-threonine [extracellular space] + ATP [cytosol] + H2O [cytosol] => ADP [cytosol] + L-alanyl-L-threonine [cytosol] + H+ [cytosol] + phosphate [cytosol]
   Genes: (B706_RS0103770 or B706_RS0103790) or (B706_RS0103800 or B706_RS0103760) or (B706_RS0103765 or B706_RS0103785) or B706_RS0100025 or (B706_RS0103780 or B706_RS0103775 or B706_RS0105180)

17. L-alanine transport in via proton symport
   L-alanine [extracellular space] + H+ [extracellular space] => L-alanine [cytosol] + H+ [cytosol]
   Genes: B706_RS0113325

18. Alanine-Sodium Symporter
   L-alanine [extracellular space] + Sodium [extracellular space] => L-alanine [cytosol] + Sodium [cytosol]
   Genes: B706_RS0103885

19. arbutin transport via PEP:Pyr PTS
   Arbutin [extracellular space] + Phosphoenolpyruvate [cytosol] => Arbutin 6-phosphate [cytosol] + Pyruvate [cytosol]
   Genes: unknown gene and B706_RS0104270 and unknown genes

20. L-arabinose transport via ABC system, EC 3.6.3.17
   L-arabinose [extracellular space] + ATP [cytosol] + H2O [cytosol] => ADP [cytosol] + L-arabinose [cytosol] + H+ [cytosol] + phosphate [cytosol]
   Genes: B706_RS0105045

21. L-arginine transport via ABC system, EC 3.6.3.21
   L-arginine [extracellular space] + ATP [cytosol] + H2O [cytosol] => ADP [cytosol] + L-arginine [cytosol] + H+ [cytosol] + phosphate [cytosol]
   Genes: 1221453.3.2535_30.peg

22. Y+Lat2 Utilized Transport
   L-arginine [extracellular space] + Ornithine [cytosol] <=> L-arginine [cytosol] + Ornithine [extracellular space]
   Genes: 1221453.3.2027.peg or 1221453.3.2240.peg

23. arsenobetaine transport in via ABC system
   Arsenobetaine [extracellular space] + ATP [cytosol] + H2O [cytosol] => ADP [cytosol] + Arsenobetaine [cytosol] + H+ [cytosol] + phosphate [cytosol]
   Genes: unknown gene and B706_RS0102850 and unknown gene

24. arsenobetaine transport in via proton symport
   Arsenobetaine [extracellular space] + H+ [extracellular space] <=> Arsenobetaine [cytosol] + H+ [cytosol]
   Genes: B706_RS0101540 or B706_RS0113285

25. arsenite transport via diffusion
   arsenite [extracellular space] <=> arsenite [cytosol]
   Genes: B706_RS0108230

26. Arsenate transport via permease
   arsenate [extracellular space] <=> arsenate [cytosol]
   Genes: B706_RS0108230

27. L-aspartate reversible transport via proton symport
   L-aspartate [extracellular space] + H+ [extracellular space] <=> L-aspartate [cytosol] + H+ [cytosol]
   Genes: B706_RS0100505

28. Biotin transport via ABC system
   ATP [cytosol] + Biotin [extracellular space] + H2O [cytosol] => ADP [cytosol] + Biotin [cytosol] + H+ [cytosol] + phosphate [cytosol]
   Genes: 1221453.3.190_16.peg

29. Benzamide transport via proton symport
   Benzamide [extracellular space] + H+ [extracellular space] <=> Benzamide [cytosol] + H+ [cytosol]

30. beta-glucuronidase reaction product export Benzoate
   benzoate [cytosol] => benzoate [extracellular space]

31. Calcium transport via proton antiport, irreversible
   calcium(2+) [extracellular space] + H+ [cytosol] => calcium(2+) [cytosol] + H+ [extracellular space]

32. cadmium transport out via ABC system, EC 3.6.3.3, 3.6.3.46
   ATP [cytosol] + Cadmium [cytosol] + H2O [cytosol] => ADP [cytosol] + Cadmium [extracellular space] + H+ [cytosol] + phosphate [cytosol]
   Genes: B706_RS0111530

33. L-cysteinylglycine transport via ABC system
   ATP [cytosol] + L-cysteinylglycine [extracellular space] + H2O [cytosol] => ADP [cytosol] + L-cysteinylglycine [cytosol] + H+ [cytosol] + phosphate [cytosol]
   Genes: (B706_RS0103770 or B706_RS0103790) or (B706_RS0103760 or B706_RS0103800) or (B706_RS0103785 or B706_RS0103765) or B706_RS0100025 or (B706_RS0103780 or B706_RS0103775 or B706_RS0105180)

34. choline transport via ABC system
   ATP [cytosol] + Choline [extracellular space] + H2O [cytosol] => ADP [cytosol] + Choline [cytosol] + H+ [cytosol] + phosphate [cytosol]
   Genes: (B706_RS0100130 and B706_RS0100140 and B706_RS0100145 and B706_RS0100135) or B706_RS0102855

35. choline transport via proton symport, reversible
   Choline [extracellular space] + H+ [extracellular space] <=> Choline [cytosol] + H+ [cytosol]
   Genes: B706_RS0111220

36. Choline ABC transport
   ATP [cytosol] + Choline sulfate [extracellular space] + H2O [cytosol] => ADP [cytosol] + Choline sulfate [cytosol] + H+ [cytosol] + phosphate [cytosol]
   Genes: B706_RS0100140 and B706_RS0100145 and B706_RS0100135 and B706_RS0100130

37. CO2 Transporter via Diffusion
   CO2 [extracellular space] <=> CO2 [cytosol]

38. cobalt transport in/out via permease (no H+)
   Co2+ [cytosol] <=> Co2+ [extracellular space]
   Genes: B706_RS0100715 or B706_RS0100540

39. L-carnitine transport via ABC system
   ATP [cytosol] + L-Carnitine [extracellular space] + H2O [cytosol] => ADP [cytosol] + L-Carnitine [cytosol] + H+ [cytosol] + phosphate [cytosol]
   Genes: B706_RS0100130 and B706_RS0100140 and B706_RS0100145 and B706_RS0100135

40. Crotono-betaine ABC transport
   ATP [cytosol] + crotonobetaine [extracellular space] + H2O [cytosol] => ADP [cytosol] + crotonobetaine [cytosol] + H+ [cytosol] + phosphate [cytosol]
   Genes: unknown genes and B706_RS0102850

41. L-cysteine transport via ABC system, EC 3.6.3.21
   ATP [cytosol] + L-cysteine [extracellular space] + H2O [cytosol] => ADP [cytosol] + L-cysteine [cytosol] + H+ [cytosol] + phosphate [cytosol]
   Genes: 1221453.3.56_19.peg

42. cytidine transport in via proton symport
   Cytidine [extracellular space] + H+ [extracellular space] => Cytidine [cytosol] + H+ [cytosol]
   Genes: B706_RS0107420

43. Cytidine Transport in via Sodium Symport
   Cytidine [extracellular space] + Sodium [extracellular space] => Cytidine [cytosol] + Sodium [cytosol]
   Genes: B706_RS0105585

44. diacetyl transport out via proton antiport
   Diacetyl [cytosol] + H+ [extracellular space] => Diacetyl [extracellular space] + H+ [cytosol]

45. deoxyadenosine transport in via proton symport reversible
   2-deoxyadenosine [extracellular space] + H+ [extracellular space] <=> 2-deoxyadenosine [cytosol] + H+ [cytosol]
   Genes: unknown gene and B706_RS0107420

46. D-Alanine Transport via Proton Symport
   D-alanine [extracellular space] + H+ [extracellular space] <=> D-alanine [cytosol] + H+ [cytosol]
   Genes: (B706_RS0110685 or B706_RS0100195) or B706_RS0113325 or ((B706_RS0110685 or B706_RS0100195) and unknown gene)

47. deoxycytidine transport in via proton symport reversible
   Deoxycytidine [extracellular space] + H+ [extracellular space] <=> Deoxycytidine [cytosol] + H+ [cytosol]
   Genes: B706_RS0107420

48. Gemcitabine (2,2-difluorodeoxycytidine) Purine nucleoside ABC transporter
   ATP [cytosol] + Gemcitabine [extracellular space] + H2O [cytosol] => ADP [cytosol] + Gemcitabine [cytosol] + H+ [cytosol] + phosphate [cytosol]

49. 2,2-Difluorodeoxyuridine export
   2,2-Difluorodeoxyuridine [cytosol] => 2,2-Difluorodeoxyuridine [extracellular space]

50. deoxyguanosine transport in via proton symport
   Deoxyguanosine [extracellular space] + H+ [extracellular space] => Deoxyguanosine [cytosol] + H+ [cytosol]
   Genes: B706_RS0107420

51. deoxyinosine transport in via proton symport
   Deoxyinosine [extracellular space] + H+ [extracellular space] => Deoxyinosine [cytosol] + H+ [cytosol]
   Genes: B706_RS0107420

52. Deoxyribose transport via ABC system
   ATP [cytosol] + 2-deoxy-D-ribose [extracellular space] + H2O [cytosol] => ADP [cytosol] + 2-deoxy-D-ribose [cytosol] + H+ [cytosol] + phosphate [cytosol]
   Genes: unknown gene and B706_RS0105370 and unknown genes

53. d_Serine transport via proton symport
   H+ [extracellular space] + D-serine [extracellular space] <=> H+ [cytosol] + D-serine [cytosol]
   Genes: B706_RS0100195 or B706_RS0110685

54. deoxyuridine transport in via proton symport
   Deoxyuridine [extracellular space] + H+ [extracellular space] => Deoxyuridine [cytosol] + H+ [cytosol]
   Genes: B706_RS0107420

55. D-Lactate Transport via Proton Symport
   H+ [extracellular space] + D-lactate [extracellular space] <=> H+ [cytosol] + D-lactate [cytosol]

56. ethanol reversible transport via proton symport
   Ethanol [extracellular space] + H+ [extracellular space] <=> Ethanol [cytosol] + H+ [cytosol]

57. Fucose 1-phosphate transport via phosphate antiport
   L-Fucose 1-phosphate [extracellular space] + 2 phosphate [cytosol] <=> L-Fucose 1-phosphate [cytosol] + 2 phosphate [extracellular space]
   Genes: B706_RS0105090

58. iron (II) transport via ABC system
   ATP [cytosol] + Fe2+ [extracellular space] + H2O [cytosol] => ADP [cytosol] + Fe2+ [cytosol] + H+ [cytosol] + phosphate [cytosol]
   Genes: B706_RS0111400 or B706_RS0111570

59. iron (III) transport via ABC system, EC 3.6.3.30
   ATP [cytosol] + Fe3+ [extracellular space] + H2O [cytosol] => ADP [cytosol] + Fe3+ [cytosol] + H+ [cytosol] + phosphate [cytosol]

60. iron III transport
   Fe3+ [extracellular space] => Fe3+ [cytosol]
   Genes: B706_RS0105745 and B706_RS0105740

61. Ferrichrome transport via ABC module
   ATP [cytosol] + Ferrichrome [extracellular space] + H2O [cytosol] => ADP [cytosol] + Ferrichrome [cytosol] + H+ [cytosol] + phosphate [cytosol]
   Genes: (B706_RS0102935 and B706_RS0102930 and (B706_RS0102925 or B706_RS0102920)) or (B706_RS0102460 and unknown genes or (B706_RS0101595 and B706_RS0101590) or (B706_RS0104020 or B706_RS0106940 or B706_RS0101585)

62. iron (III) dicitrate transport via ABC system
   ATP [cytosol] + 2 Citrate [extracellular space] + Fe3+ [extracellular space] + H2O [cytosol] => ADP [cytosol] + 2 Citrate [cytosol] + Fe3+ [cytosol] + H+ [cytosol] + phosphate [cytosol]
   Genes: B706_RS0107910

63. formate transport in via proton symport
   Formate [extracellular space] + H+ [extracellular space] <=> Formate [cytosol] + H+ [cytosol]
   Genes: B706_RS0100410 or B706_RS0105540

64. D-fructose transport via PEP:Pyr PTS
   D-Fructose [extracellular space] + Phosphoenolpyruvate [cytosol] => D-Fructose 1-phosphate [cytosol] + Pyruvate [cytosol]
   Genes: B706_RS0104270 and unknown gene and B706_RS0102730 and B706_RS0102730 and B706_RS0102730

65. Glucose-6-phosphate transport via phosphate antiport
   D-Glucose 6-phosphate [extracellular space] + 2 phosphate [cytosol] => D-Glucose 6-phosphate [cytosol] + 2 phosphate [extracellular space]
   Genes: B706_RS0105090

66. Galactitol transport via PEP:Pyr PTS
   galactitol [extracellular space] + Phosphoenolpyruvate [cytosol] => Galactitol 1-phosphate [cytosol] + Pyruvate [cytosol]
   Genes: B706_RS0105235 and unknown gene and B706_RS0104270 and B706_RS0105240 and B706_RS0105245

67. D-galactose transport via ABC system, EC 3.6.3.17
   ATP [cytosol] + D-Galactose [extracellular space] + H2O [cytosol] => ADP [cytosol] + D-Galactose [cytosol] + H+ [cytosol] + phosphate [cytosol]

68. D-glucosamine transport via PEP:Pyr PTS
   D-Glucosamine [extracellular space] + Phosphoenolpyruvate [cytosol] => D-Glucosamine 6-phosphate [cytosol] + Pyruvate [cytosol]
   Genes: unknown gene and B706_RS0104270

69. gbbtn[c] ABC transport
   ATP [cytosol] + gamma-butyrobetaine [extracellular space] + H2O [cytosol] => ADP [cytosol] + gamma-butyrobetaine [cytosol] + H+ [cytosol] + phosphate [cytosol]
   Genes: B706_RS0102850 and unknown genes

70. D-gluconate transport via proton symport, reversible
   D-gluconate [extracellular space] + H+ [extracellular space] <=> D-gluconate [cytosol] + H+ [cytosol]
   Genes: B706_RS0111815

71. D-glucose transport via ABC system, EC 3.6.3.17
   ATP [cytosol] + D-glucose [extracellular space] + H2O [cytosol] => ADP [cytosol] + D-glucose [cytosol] + H+ [cytosol] + phosphate [cytosol]
   Genes: B706_RS0105045

72. D-glucose transport via PEP:Pyr PTS
   D-glucose [extracellular space] + Phosphoenolpyruvate [cytosol] => D-Glucose 6-phosphate [cytosol] + Pyruvate [cytosol]
   Genes: ((B706_RS0111630 or B706_RS0104955 or B706_RS0108890) and (B706_RS0104955 or B706_RS0111630) and (B706_RS0111630 or B706_RS0104955)) or (B706_RS0104270 and unknown gene and (B706_RS0104955 or B706_RS0111630) and (B706_RS0104955 or B706_RS0108890 or B706_RS0111630) and (B706_RS0111630 or B706_RS0104955)) or (B706_RS0105215 and B706_RS0105215)

73. L-glutamine transport via ABC system, EC 3.6.3.21
   ATP [cytosol] + L-glutamine [extracellular space] + H2O [cytosol] => ADP [cytosol] + L-glutamine [cytosol] + H+ [cytosol] + phosphate [cytosol]
   Genes: 1221453.3.2534_24.peg

74. L-glutamate transport via ABC system, EC 3.6.3.21
   ATP [cytosol] + L-glutamate [extracellular space] + H2O [cytosol] => ADP [cytosol] + L-glutamate [cytosol] + H+ [cytosol] + phosphate [cytosol]
   Genes: B706_RS0113920

75. L-glutamate transport via proton symport, reversible
   L-glutamate [extracellular space] + H+ [extracellular space] <=> L-glutamate [cytosol] + H+ [cytosol]
   Genes: B706_RS0100505

76. Glycyl-L-asparagine transport via ABC system
   ATP [cytosol] + Glycyl-L-asparagine [extracellular space] + H2O [cytosol] => ADP [cytosol] + Glycyl-L-asparagine [cytosol] + H+ [cytosol] + phosphate [cytosol]
   Genes: (B706_RS0103770 or B706_RS0103790) or (B706_RS0103760 or B706_RS0103800) or (B706_RS0103785 or B706_RS0103765) or B706_RS0100025 or (B706_RS0105180 or B706_RS0103775 or B706_RS0103780)

77. Glycyl-L-aspartate transport via ABC system
   ATP [cytosol] + Glycyl-L-aspartate [extracellular space] + H2O [cytosol] => ADP [cytosol] + Glycyl-L-aspartate [cytosol] + H+ [cytosol] + phosphate [cytosol]
   Genes: (B706_RS0103770 or B706_RS0103790) or (B706_RS0103760 or B706_RS0103800) or (B706_RS0103765 or B706_RS0103785) or B706_RS0100025 or (B706_RS0105180 or B706_RS0103775 or B706_RS0103780)

78. Glycine betaine transport via ABC system
   ATP [cytosol] + glycine betaine [extracellular space] + H2O [cytosol] => ADP [cytosol] + glycine betaine [cytosol] + H+ [cytosol] + phosphate [cytosol]
   Genes: (unknown gene and B706_RS0102850 and unknown gene) or B706_RS0102850

79. Glycine betaine transport via proton symport, reversible
   glycine betaine [extracellular space] + H+ [extracellular space] <=> glycine betaine [cytosol] + H+ [cytosol]
   Genes: B706_RS0113285 or B706_RS0101540

80. glycerol-3-phosphate transport in via proton symport irreversible
   Glycerol 3-phosphate [extracellular space] + H+ [extracellular space] => Glycerol 3-phosphate [cytosol] + H+ [cytosol]
   Genes: B706_RS0105705

81. Gly-Cys ABC transporter
   ATP [cytosol] + Gly-Cys [extracellular space] + H2O [cytosol] => ADP [cytosol] + Gly-Cys [cytosol] + H+ [cytosol] + phosphate [cytosol]
   Genes: (B706_RS0103770 or B706_RS0103790) or (B706_RS0103760 or B706_RS0103800) or (B706_RS0103785 or B706_RS0103765) or B706_RS0100025 or (B706_RS0103780 or B706_RS0103775 or B706_RS0105180)

82. Glycerol Transport via Channel
   Glycerol [cytosol] <=> Glycerol [extracellular space]
   Genes: B706_RS0112955

83. Glycyl-L-glutamine transport via ABC system
   ATP [cytosol] + Glycyl-L-glutamine [extracellular space] + H2O [cytosol] => ADP [cytosol] + Glycyl-L-glutamine [cytosol] + H+ [cytosol] + phosphate [cytosol]
   Genes: (B706_RS0103790 or B706_RS0103770) or (B706_RS0103800 or B706_RS0103760) or (B706_RS0103765 or B706_RS0103785) or B706_RS0100025 or (B706_RS0103780 or B706_RS0105180 or B706_RS0103775)

84. Glycyl-L-glutamate transport via ABC system
   ATP [cytosol] + Glycyl-L-glutamate [extracellular space] + H2O [cytosol] => ADP [cytosol] + Glycyl-L-glutamate [cytosol] + H+ [cytosol] + phosphate [cytosol]
   Genes: (B706_RS0103790 or B706_RS0103770) or (B706_RS0103760 or B706_RS0103800) or (B706_RS0103765 or B706_RS0103785) or B706_RS0100025 or (B706_RS0103775 or B706_RS0105180 or B706_RS0103780)

85. Transport of Glycylleucine by the Apical Pept1 Amino Acid Transporters
   Glycylleucine [extracellular space] + H+ [extracellular space] => Glycylleucine [cytosol] + H+ [cytosol]
   Genes: (B706_RS0103790 or B706_RS0103770) or (B706_RS0103760 or B706_RS0103800) or (B706_RS0103785 or B706_RS0103765) or B706_RS0100025 or (B706_RS0105180 or B706_RS0103775 or B706_RS0103780)

86. Glycyl-L-methionine transport via ABC system
   ATP [cytosol] + Glycyl-L-methionine [extracellular space] + H2O [cytosol] => ADP [cytosol] + Glycyl-L-methionine [cytosol] + H+ [cytosol] + phosphate [cytosol]
   Genes: (B706_RS0103770 or B706_RS0103790) or (B706_RS0103760 or B706_RS0103800) or (B706_RS0103785 or B706_RS0103765) or B706_RS0100025 or (B706_RS0103775 or B706_RS0105180 or B706_RS0103780)

87. Glycyl-L-phenylalanine transport via ABC system
   ATP [cytosol] + Glycylphenylalanine [extracellular space] + H2O [cytosol] => ADP [cytosol] + Glycylphenylalanine [cytosol] + H+ [cytosol] + phosphate [cytosol]
   Genes: (B706_RS0103790 or B706_RS0103770) or (B706_RS0103760 or B706_RS0103800) or (B706_RS0103765 or B706_RS0103785) or B706_RS0100025 or (B706_RS0103780 or B706_RS0105180 or B706_RS0103775)

Subsystem: Transport, extracellular